Cardiolipin Biosynthesis CL(11:0/i-12:0/14:0/i-21:0) (SMP0261088)

Organism: Mus musculus
Category: Metabolite Pathway / Metabolic

Description:
Cardiolipin (CL) is an important component of the inner mitochondrial membrane where it constitutes about 20% of the total lipid composition. It is essential for the optimal function of numerous enzymes that are involved in mitochondrial energy metabolism (Wikipedia). Cardiolipin biosynthesis occurs mainly in the mitochondria, but there also exists an alternative synthesis route for CDP-diacylglycerol that takes place in the endoplasmic reticulum. This second route may supplement this pathway. All membrane-localized enzymes are coloured dark green in the image. First, dihydroxyacetone phosphate (or glycerone phosphate) from glycolysis is used by the cytosolic enzyme glycerol-3-phosphate dehydrogenase [NAD(+)] to synthesize sn-glycerol 3-phosphate. Second, the mitochondrial outer membrane enzyme glycerol-3-phosphate acyltransferase esterifies an acyl-group to the sn-1 position of sn-glycerol 3-phosphate to form 1-acyl-sn-glycerol 3-phosphate (lysophosphatidic acid or LPA). Third, the enzyme 1-acyl-sn-glycerol-3-phosphate acyltransferase converts LPA into phosphatidic acid (PA or 1,2-diacyl-sn-glycerol 3-phosphate) by esterifying an acyl-group to the sn-2 position of the glycerol backbone. PA is then transferred to the inner mitochondrial membrane to continue cardiolipin synthesis. Fourth, magnesium-dependent phosphatidate cytidylyltransferase catalyzes the conversion of PA into CDP-diacylglycerol. Fifth, CDP-diacylglycerol--glycerol-3-phosphate 3-phosphatidyltransferase synthesizes phosphatidylglycerophosphate (PGP). Sixth, phosphatidylglycerophosphatase and protein-tyrosine phosphatase dephosphorylates PGP to form phosphatidylglycerol (PG). Last, cardiolipin synthase catalyzes the synthesis of cardiolipin by transferring a phosphatidyl group from a second CDP-diacylglycerol to PG. It requires a divalent metal cation cofactor.

References:
PMID 3027100, PMID 3755721, PMID 3015943, PMID 1721057, PMID 16682971, PMID 16141072